One subsystem of AGORA2 Salmonella enterica subsp enterica serovar Agona str 13 E 05, a genome-scale metabolic model of Salmonella enterica subsp enterica serovar Agona str 13 E 05, version 2.01: 21 reactions and 19 genes.

reaction | equation | compartment | EC | gene rule | PMID
acetyl-CoA C-acyltransferase (butanoyl-CoA) (r) | Acetyl-CoA + Butanoyl-CoA ⇌ 3-Oxohexanoyl-CoA + Coenzyme A | cytosol | 2.3.1.16 | (WP_000438781.1 or WP_001248128.1 or SA13_RS26050 or SA13_RS07710) or (SA13_RS07710 or SA13_RS26050 or SA13_RS11260 or WP_000665980.1) | -
acetyl-CoA C-acyltransferase (hexanoyl-CoA) (r) | Acetyl-CoA + Hexanoyl-CoA (n-C6:0CoA) ⇌ 3-Oxooctanoyl-CoA + Coenzyme A | cytosol | 2.3.1.16 | WP_001248128.1 or WP_000438781.1 or SA13_RS26050 or SA13_RS07710 | -
acetyl-CoA C-acyltransferase (octanoyl-CoA) (r) | Acetyl-CoA + Octanoyl-CoA (n-C8:0CoA) ⇌ 3-Oxodecanoyl-CoA + Coenzyme A | cytosol | 2.3.1.16 | SA13_RS07710 or WP_000438781.1 or SA13_RS26050 or WP_001248128.1 | -
acetyl-CoA C-acyltransferase (decanoyl-CoA) (r) | Acetyl-CoA + Decanoyl-CoA (n-C10:0CoA) ⇌ 3-Oxododecanoyl-CoA + Coenzyme A | cytosol | 2.3.1.16 | SA13_RS07710 or WP_000438781.1 or SA13_RS26050 or WP_001248128.1 | -
acetyl-CoA C-acyltransferase (dodecanoyl-CoA) (r) | Acetyl-CoA + Dodecanoyl-CoA (n-C12:0CoA) ⇌ 3-Oxotetradecanoyl-CoA + Coenzyme A | cytosol | 2.3.1.16 | SA13_RS07710 or SA13_RS26050 or WP_000438781.1 or WP_001248128.1 | -
acetyl-CoA C-acyltransferase (tetradecanoyl-CoA) (r) | Acetyl-CoA + Tetradecanoyl-CoA (n-C14:0CoA) ⇌ 3-oxopalmitoyl-CoA(4-) + Coenzyme A | cytosol | 2.3.1.16 | WP_000438781.1 or WP_001248128.1 or SA13_RS26050 or SA13_RS07710 | -
O-Acylcarnitine acylhydrolase | Water + O-Acylcarnitine ⇌ R total + L-Carnitine + proton | cytosol | - | WP_000815468.1 or SA13_RS27160 | -
crotonobetainyl-CoA: carnitine CoA transferase | L-Carnitine + crotonobetainyl-CoA ⇌ L-Carnitinyl-CoA + crotonobetaine | cytosol | 2.8.3.21 | SA13_RS12200 | -
Butyrobetainyl-CoA conversion to crotonobetainyl-CoA | gamma-butyrobetainyl-CoA + Nicotinamide adenine dinucleotide ⇌ crotonobetainyl-CoA + proton + Nicotinamide adenine dinucleotide - reduced | cytosol | - | - | -
Acylcoa Hydrolase, Cis, Cis-11, 14-Eicosadienoyl Coenzyme A | cis,cis-11,14-eicosadienoyl-CoA + Water → Coenzyme A + Cis,Cis-11,14-Eicosadienoic Acid + proton | cytosol | - | WP_000425488.1 or SA13_RS23565 | -
(13Z,16Z)-Docosadi-13,16-enoyl-CoA hydrolase | (13Z,16Z)-Docosadi-13,16-enoyl-CoA + Water ⇌ Coenzyme A + 13,16-Docosadienoic acid + 2 proton | cytosol | - | SA13_RS23565 or WP_000425488.1 | -
fatty-acyl-ACP hydrolase | Water + Octanoyl-ACP (n-C8:0ACP) → acyl carrier protein + proton + octanoate (n-C8:0) | cytosol | 3.1.2.21 | SA13_RS23565 or WP_000425488.1 | -
Acetyl Coenzyme A Acp Transacylase | acyl carrier protein + Acetyl-CoA ⇌ Acetyl-ACP + Coenzyme A | cytosol | 2.3.1.38 | SA13_RS22910 and SA13_RS22930 | -
fatty-acyl-ACP hydrolase | Decanoyl-ACP (n-C10:0ACP) + Water ⇌ acyl carrier protein + caprate + proton | cytosol | - | WP_000425488.1 or SA13_RS23565 | -
Malonyl Coenzyme A-Acp Transacylase | acyl carrier protein + Malonyl-CoA ⇌ Coenzyme A + Malonyl-[acyl-carrier protein] | cytosol | 2.3.1.85 | SA13_RS22925 | -
(3S)-3-Hydroxyacyl-CoA:NAD+ oxidoreductase | (S)-3-Hydroxyacyl-CoA + Nicotinamide adenine dinucleotide ⇌ 3-Oxoacyl-CoA + proton + Nicotinamide adenine dinucleotide - reduced | cytosol | - | SA13_RS07705 or SA13_RS26045 | -
Palmitoyl Coenzyme A Hydrolase | clupanodonyl CoA + Water → clupanodonic acid + Coenzyme A + proton | cytosol | 3.1.2.2 | WP_000425488.1 or SA13_RS23565 | -
Palmitoyl Coenzyme A Hydrolase | 11Z,14Z,17Z-Eicosatrienoyl Coenzyme A + Water → 11,14,17-Eicosatrienoic acid + Coenzyme A + proton | cytosol | 3.1.2.2 | WP_000425488.1 or SA13_RS23565 | -
Palmitoyl Coenzyme A Hydrolase | adrenyl coenzyme A + Water → adrenic acid + Coenzyme A + proton | cytosol | 3.1.2.2 | WP_000425488.1 or SA13_RS23565 | -
Palmitoyl-CoA:retinol O-acyltransferase | O2 + Palmitoyl-CoA (n-C16:0CoA) + All-trans-Retinol → Retinyl Palmitate + Coenzyme A + Water | cytosol | - | WP_000086692.1 or SA13_RS07465 | -
(5-Glutamyl)-Peptide:Amino-Acid 5-Glutamyltransferase Arachidonic Acid Metabolism | Water + leukotriene C4(2-) ⇌ L-glutamate + Leukotriene D4 | cytosol | 3.4.19.14 | WP_001113057.1 | -

Subsystem: Fatty acid oxidation